NausubeliERTm2 (maureencarey/paradigm): Glycolysis / Gluconeogenesis
Organism: an organism or community that the file does not name
14 reactions and 11 genes.
The model file names no subsystems; reactions are grouped by the subsystem or pathway that their identifiers have in BiGG, VMH, KEGG or MetaCyc, so a group may be only a fragment of its pathway.

- D-Glucose 6-phosphate => D-Fructose 6-phosphate in the cytoplasm. Glucose-6-phosphate isomerase (EC 5.3.1.9), encoded by NERG_01697-t26_1-p1. MetaNetX MNXR102535.
- ATP + D-Fructose 6-phosphate => ADP + D-Fructose 1,6-bisphosphate + H+ in the cytoplasm. Phosphofructokinase (EC 2.7.1.11), encoded by (NERG_01189-t26_1-p1 and NERG_01189-t26_1-p1) or NERG_01189-t26_1-p1. Rhea 16109, 16112; MetaNetX MNXR102507.
- Beta-D-Fructose 1,6-bisphosphate => Dihydroxyacetone phosphate + Glyceraldehyde 3-phosphate in the cytoplasm. Fructose-bisphosphate aldolase, flagellar (EC 4.1.2.13), encoded by NERG_01143-t26_1-p1. KEGG R01070; MetaNetX MNXR99464.
- Dihydroxyacetone phosphate => Glyceraldehyde 3-phosphate in the cytoplasm. Triose-phosphate isomerase (EC 5.3.1.1), encoded by NERG_00699-t26_1-p1. Rhea 18588, 18585; KEGG R01015; MetaNetX MNXR104918.
- Glyceraldehyde 3-phosphate + NAD+ + Phosphate => 3-Phospho-D-glyceroyl phosphate + H+ + NADH in the cytoplasm. Glyceraldehyde-3-phosphate dehydrogenase (EC 1.2.1.59, 1.2.1.12), encoded by NERG_01819-t26_1-p1. Rhea 10303, 10300; KEGG R01061; MetaNetX MNXR100040.
- 3-Phospho-D-glyceroyl phosphate => 2 3 Disphospho D glycerate + H+ in the cytoplasm. Diphosphoglyceromutase (EC 5.4.2.4), encoded by NERG_00519-t26_1-p1. MetaNetX MNXR97765.
- Beta-D-Fructose 1,6-bisphosphate => Dihydroxyacetone phosphate + Glyceraldehyde 3-phosphate in the cytoplasm. Fructose-bisphosphate aldolase (EC 4.1.2.13), encoded by NERG_01143-t26_1-p1. KEGG R01070; MetaNetX MNXR99464.
- Beta-D-Fructose 1,6-bisphosphate => Dihydroxyacetone phosphate + Glyceraldehyde 3-phosphate in the cytoplasm. Fructose-bisphosphate aldolase, mitochondria (EC 4.1.2.13), encoded by NERG_01143-t26_1-p1. KEGG R01070; MetaNetX MNXR99464.
- ADP + H+ + Phosphoenolpyruvate => ATP + Pyruvate in the cytoplasm. Pyruvate kinase (EC 2.7.1.40), encoded by NERG_00692-t26_1-p1. Rhea 18158, 18157; KEGG R00200; MetaNetX MNXR103371.
- CoA + NAD+ + Pyruvate => Acetyl-CoA + CO2 + NADH in the cytoplasm. Pyruvate dehydrogenase (EC 1.2.1.51, 1.2.4.1, 1.8.1.4, 2.3.1.12), encoded by (NERG_01664-t26_1-p1 and NERG_01969-t26_1-p1) or NERG_01664-t26_1-p1 or NERG_01969-t26_1-p1. Rhea 28043, 28045; KEGG R00209; MetaNetX MNXR102425.
- D-Glycerate 2-phosphate => H2O + Phosphoenolpyruvate in the cytoplasm. Enolase (EC 4.2.1.11), encoded by NERG_00030-t26_1-p1. Rhea 10167, 10164; KEGG R00658; MetaNetX MNXR97932.
- D-Glycerate 2-phosphate => 3-Phospho-D-glycerate in the cytoplasm. Phosphoglycerate mutase (EC 5.4.2.1, 5.4.2.12, 5.4.2.11), encoded by NERG_00519-t26_1-p1. Rhea 15903, 15902; KEGG R01518; MetaNetX MNXR102547.
- 3-Phospho-D-glycerate + ATP => 3-Phospho-D-glyceroyl phosphate + ADP in the cytoplasm. Phosphoglycerate kinase (EC 2.7.2.3), encoded by NERG_00022-t26_1-p1 or NERG_00699-t26_1-p1. Rhea 14802, 14804; KEGG R01512; MetaNetX MNXR102538.
- 3-Phospho-D-glycerate => D-Glycerate 2-phosphate in the cytoplasm. Phosphoglycerate mutase, mitochondria (EC 5.4.2.1, 5.4.2.12, 5.4.2.11), no gene assigned. Rhea 15903, 15902; KEGG R01518; MetaNetX MNXR102547.